EMBL GEMs Paenibacillus tuaregi Marseille P2472: Threonine and Lysine Metabolism
Organism: Paenibacillus tuaregi Marseille P2472
11 reactions and 15 genes.
The model file names no subsystems; reactions are grouped by the subsystem or pathway that their identifiers have in BiGG, VMH, KEGG or MetaCyc, so a group may be only a fragment of its pathway.

1. Aspartate kinase (ASPK), EC 2.7.2.4
   L-Aspartate + ATP <-> 4-Phospho-L-aspartate + ADP  (cytosol)
   Genes: WP_068616916.1 or WP_068619232.1

2. Aspartate-semialdehyde dehydrogenase (ASAD), EC 1.2.1.11
   L-Aspartate 4-semialdehyde + Nicotinamide adenine dinucleotide phosphate + Phosphate <-> 4-Phospho-L-aspartate + H+ + Nicotinamide adenine dinucleotide phosphate - reduced  (cytosol)
   Genes: WP_068619233.1

3. Diaminopimelate epimerase (DAPE), EC 5.1.1.7
   LL-2,6-Diaminoheptanedioate <-> Meso-2,6-Diaminoheptanedioate  (cytosol)
   Genes: WP_068616757.1

4. Diaminopimelate decarboxylase (DAPDC), EC 4.1.1.20
   Meso-2,6-Diaminoheptanedioate + H+ -> CO2 + L-Lysine  (cytosol)
   Genes: WP_068617008.1 or WP_082927111.1

5. Lysine decarboxylase (LYSDC), EC 4.1.1.18
   H+ + L-Lysine -> 1,5-Diaminopentane + CO2  (cytosol)
   Genes: WP_082927056.1

6. Homoserine dehydrogenase (NADPH) (HSDy), EC 1.1.1.3
   L-Homoserine + Nicotinamide adenine dinucleotide phosphate <-> L-Aspartate 4-semialdehyde + H+ + Nicotinamide adenine dinucleotide phosphate - reduced  (cytosol)
   Genes: WP_068615787.1

7. Dihydrodipicolinate synthase (DHDPS)
   L-Aspartate 4-semialdehyde + Pyruvate -> 2,3-Dihydrodipicolinate + H+ + 2 H2O  (cytosol)
   Genes: WP_068617819.1 or WP_068619230.1

8. Dihydrodipicolinate reductase (NADPH) (DHDPRy), EC 1.3.1.26
   2,3-Dihydrodipicolinate + H+ + Nicotinamide adenine dinucleotide phosphate - reduced -> Nicotinamide adenine dinucleotide phosphate + 2,3,4,5-Tetrahydrodipicolinate  (cytosol)
   Genes: WP_068617175.1

9. Homoserine kinase (HSK), EC 2.7.1.39
   ATP + L-Homoserine -> ADP + H+ + O-Phospho-L-homoserine  (cytosol)
   Genes: WP_068615790.1

10. Threonine synthase (THRS), EC 4.2.3.1
   H2O + O-Phospho-L-homoserine -> Phosphate + L-Threonine  (cytosol)
   Genes: WP_068615297.1

11. Succinyldiaminopimelate transaminase (SDPTA), EC 2.6.1.17
   2-Oxoglutarate + N-Succinyl-LL-2,6-diaminoheptanedioate <-> L-Glutamate + N-Succinyl-2-L-amino-6-oxoheptanedioate  (cytosol)
   Genes: WP_068613771.1 or WP_068616404.1

Genes: WP_068619233.1, WP_068616916.1, WP_068619232.1, WP_068617008.1, WP_082927111.1, WP_068616757.1, WP_068617175.1, WP_068617819.1, WP_068619230.1, WP_068615787.1, WP_068615790.1, WP_082927056.1, WP_068613771.1, WP_068616404.1, WP_068615297.1